Fatty Acid Metabolism in an organism or community that the file does not name
Subsystem of GCF_001423055 (apachecolab/GEM-Generation-Pipeline), a genome-scale metabolic model of an organism or community that the file does not name. It holds 114 reactions and 9 genes.
The model file names no subsystems; reactions are grouped by the subsystem or pathway that their identifiers have in BiGG, VMH, KEGG or MetaCyc, so a group may be only a fragment of its pathway.

1. 3R 3 Hydroxypentanoyl CoA reductase
   3-Hydroxypentoyl-CoA + Nicotinamide adenine dinucleotide phosphate => 3 Oxopentanoyl CoA + H+ + Nicotinamide adenine dinucleotide phosphate - reduced  (cytosol)
   Genes: WP_055792248.1

2. 3 Oxopentanoyl CoA thiolase
   3 Oxopentanoyl CoA + Coenzyme A => Acetyl-CoA + Propanoyl-CoA  (cytosol)

3. Fatty acid synthase  n C80   lumped reaction, EC 2.3.1.85
   Acetyl-CoA + 8 H+ + 3 Malonyl CoA + 6 Nicotinamide adenine dinucleotide phosphate - reduced => 3 CO2 + 4 Coenzyme A + 2 H2O + 6 Nicotinamide adenine dinucleotide phosphate + Octanoate (n-C8:0)  (cytosol)
   Genes: WP_055788710.1

4. Fatty acid synthase  n C100, EC 2.3.1.85
   3 H+ + Malonyl CoA + 2 Nicotinamide adenine dinucleotide phosphate - reduced + Octanoate (n-C8:0) => CO2 + Coenzyme A + Decanoate (n-C10:0) + H2O + 2 Nicotinamide adenine dinucleotide phosphate  (cytosol)
   Genes: WP_055788710.1

5. Fatty acid synthase  n C120, EC 2.3.1.85
   Decanoate (n-C10:0) + 3 H+ + Malonyl CoA + 2 Nicotinamide adenine dinucleotide phosphate - reduced => CO2 + Coenzyme A + Dodecanoate (n-C12:0) + H2O + 2 Nicotinamide adenine dinucleotide phosphate  (cytosol)
   Genes: WP_055788710.1

6. Fatty acid synthase  n C140, EC 2.3.1.85
   Dodecanoate (n-C12:0) + 3 H+ + Malonyl CoA + 2 Nicotinamide adenine dinucleotide phosphate - reduced => CO2 + Coenzyme A + H2O + 2 Nicotinamide adenine dinucleotide phosphate + Tetradecanoate (n-C14:0)  (cytosol)
   Genes: WP_055788710.1 or WP_055792755.1

7. Fatty acid oxidation (tetradecanoate)
   ATP + 7 Coenzyme A + 6 Flavin adenine dinucleotide oxidized + 6 H2O + 6 Nicotinamide adenine dinucleotide + Tetradecanoate (n-C14:0) => 7 Acetyl-CoA + AMP + 6 Flavin adenine dinucleotide reduced + 6 H+ + 6 Nicotinamide adenine dinucleotide - reduced + Diphosphate  (cytosol)
   Genes: WP_055787926.1 and WP_055791309.1

8. Fatty acid synthase  n C160, EC 2.3.1.85
   3 H+ + Malonyl CoA + 2 Nicotinamide adenine dinucleotide phosphate - reduced + Tetradecanoate (n-C14:0) => CO2 + Coenzyme A + H2O + Hexadecanoate (n-C16:0) + 2 Nicotinamide adenine dinucleotide phosphate  (cytosol)
   Genes: WP_055788710.1

9. Fatty acid oxidation (n-C16:0)
   ATP + 8 Coenzyme A + 7 Flavin adenine dinucleotide oxidized + 7 H2O + Hexadecanoate (n-C16:0) + 7 Nicotinamide adenine dinucleotide => 8 Acetyl-CoA + AMP + 7 Flavin adenine dinucleotide reduced + 7 H+ + 7 Nicotinamide adenine dinucleotide - reduced + Diphosphate  (cytosol)
   Genes: WP_055787926.1 and WP_055791309.1

10. Fatty acid synthase  n C180, EC 2.3.1.85
   3 H+ + Hexadecanoate (n-C16:0) + Malonyl CoA + 2 Nicotinamide adenine dinucleotide phosphate - reduced => CO2 + Coenzyme A + H2O + 2 Nicotinamide adenine dinucleotide phosphate + Octadecanoate (n-C18:0)  (cytosol)
   Genes: WP_055788710.1

11. Fatty acid oxidation (octadecanoate)
   ATP + 9 Coenzyme A + 8 Flavin adenine dinucleotide oxidized + 8 H2O + 8 Nicotinamide adenine dinucleotide + Octadecanoate (n-C18:0) => 9 Acetyl-CoA + AMP + 8 Flavin adenine dinucleotide reduced + 8 H+ + 8 Nicotinamide adenine dinucleotide - reduced + Diphosphate  (cytosol)
   Genes: WP_055787926.1 and WP_055791309.1

12. Fatty acid synthase  n C181
   4 H+ + Hexadecanoate (n-C16:0) + Malonyl CoA + 3 Nicotinamide adenine dinucleotide phosphate - reduced + O2 => CO2 + Coenzyme A + 3 H2O + 3 Nicotinamide adenine dinucleotide phosphate + Octadecenoate (n-C18:1)  (cytosol)
   Genes: WP_055788710.1

13. FAO10
   ATP + 9 Coenzyme A + 7 Flavin adenine dinucleotide oxidized + 8 H2O + 8 Nicotinamide adenine dinucleotide + Octadecenoate (n-C18:1) => 9 Acetyl-CoA + AMP + 7 Flavin adenine dinucleotide reduced + 8 H+ + 8 Nicotinamide adenine dinucleotide - reduced + Diphosphate  (cytosol)
   Genes: WP_055787926.1 and WP_055791309.1

14. Fatty acid synthase  n C161
   4 H+ + Malonyl CoA + 3 Nicotinamide adenine dinucleotide phosphate - reduced + O2 + Tetradecanoate (n-C14:0) => CO2 + Coenzyme A + 3 H2O + Hexadecenoate (n-C16:1) + 3 Nicotinamide adenine dinucleotide phosphate  (cytosol)
   Genes: WP_055788710.1

15. FAO11
   ATP + 8 Coenzyme A + 6 Flavin adenine dinucleotide oxidized + 7 H2O + Hexadecenoate (n-C16:1) + 7 Nicotinamide adenine dinucleotide => 8 Acetyl-CoA + AMP + 6 Flavin adenine dinucleotide reduced + 7 H+ + 7 Nicotinamide adenine dinucleotide - reduced + Diphosphate  (cytosol)
   Genes: WP_055787926.1 and WP_055791309.1

16. Long-Chain-Fatty-Acid Coenzyme A Ligase
   ATP + Coenzyme A + Dodecanoate (n-C12:0) => AMP + Dodecanoyl-CoA (n-C12:0CoA) + Diphosphate  (cytosol)
   Genes: WP_055787932.1

17. Acyl CoA dehydrogenase  acyl CoA dehydrogenase  oleicyl CoA   C181d9
   Flavin adenine dinucleotide oxidized + Octadecenoyl-CoA (n-C18:1CoA) <=> Flavin adenine dinucleotide reduced + Trans cis octadeca 2 9 dienoyl CoA  (cytosol)

18. 3 hydroxyacyl CoA dehydratase  3 hydroxy  9Z  octadecenyl CoA
   S 3 hydroxy 9Z octadecenyl CoA <=> H2O + Trans cis octadeca 2 9 dienoyl CoA  (cytosol)
   Genes: WP_055792248.1

19. 3 hydroxyacyl CoA dehydratase  3 hydroxynonanoyl CoA
   H2O + Nona 2 enoyl CoA <=> 3 Hydroxynonanoyl CoA  (cytosol)
   Genes: WP_055792248.1

20. 3 hydroxyacyl CoA dehydrogenase  3 oxononaryl CoA
   3 Hydroxynonanoyl CoA + Nicotinamide adenine dinucleotide => 3 Oxononanoyl CoA + H+ + Nicotinamide adenine dinucleotide - reduced  (cytosol)
   Genes: WP_055791309.1 or WP_055792248.1

21. 3 hydroxyacyl CoA dehydratase  3 hydroxyphenyldecanoyl CoA
   H2O + Phenyl deca 2 enoyl CoA <=> 3 Hydroxyphenyldecanoyl CoA  (cytosol)
   Genes: WP_055792248.1

22. 3 hydroxyacyl CoA dehydrogenase  3 oxophenydecanoyl CoA
   3 Hydroxyphenyldecanoyl CoA + Nicotinamide adenine dinucleotide => 3 Oxophenyldecanoyl CoA + H+ + Nicotinamide adenine dinucleotide - reduced  (cytosol)
   Genes: WP_055792248.1

23. 3 hydroxyacyl CoA dehydratase  3 hydroxyphenylnonanoyl CoA
   H2O + Phenyl nona 2 enoyl CoA <=> 3 Hydroxyphenylnonanoyl CoA  (cytosol)
   Genes: WP_055792248.1

24. 3 hydroxyacyl CoA dehydrogenase  3 oxophenynonanoyl CoA
   3 Hydroxyphenylnonanoyl CoA + Nicotinamide adenine dinucleotide => 3 Oxophenylnonanoyl CoA + H+ + Nicotinamide adenine dinucleotide - reduced  (cytosol)
   Genes: WP_055792248.1

25. 3 hydroxyacyl CoA dehydratase  3 hydroxyphenylbutyryl CoA
   H2O + 4 Phenyl but 2 enoyl CoA <=> 3 Hydroxyphenylbutanoyl CoA  (cytosol)
   Genes: WP_055792248.1

26. 3 hydroxyacyl CoA dehydrogenase  3 oxophenybutyryl CoA
   3 Hydroxyphenylbutanoyl CoA + Nicotinamide adenine dinucleotide => 3 Oxophenylbutanoyl CoA + H+ + Nicotinamide adenine dinucleotide - reduced  (cytosol)
   Genes: WP_055792248.1

27. 3 hydroxyacyl CoA dehydratase  3 hydroxy 6 acetylthiohexanoyl CoA
   6 acetylthiohex 2 enoyl CoA + H2O <=> 3 Hydroxy 6 acetylthiohexanoyl CoA  (cytosol)
   Genes: WP_055792248.1

28. 3 hydroxyacyl CoA dehydrogenase  3 oxo 6acetylthiohexanoyl CoA
   3 Hydroxy 6 acetylthiohexanoyl CoA + Nicotinamide adenine dinucleotide => 3 Oxo 6 acetylthiohexanoyl CoA + H+ + Nicotinamide adenine dinucleotide - reduced  (cytosol)
   Genes: WP_055791309.1 or WP_055792248.1

29. 3 hydroxyacyl CoA dehydratase  3 hydroxy 4 acetylthiobutanoyl CoA
   4 acetylthiobut 2 enoyl CoA + H2O <=> 3 Hydroxy 4 acetylthiobutanyl CoA  (cytosol)
   Genes: WP_055792248.1

30. 3 hydroxyacyl CoA dehydratase  3 hydroxy  11Z  octadecenyl CoA
   3 hydroxy 11Z octadecenyl CoA <=> H2O + Trans cis octadeca 2 11 dienoyl CoA  (cytosol)
   Genes: WP_055792248.1

31. Acyl CoA dehydrogenase  vaccenyl CoA
   Flavin adenine dinucleotide oxidized + Vaccenyl coenzyme A <=> Flavin adenine dinucleotide reduced + Trans cis octadeca 2 11 dienoyl CoA  (cytosol)

32. 3 hydroxyacyl CoA dehydratase  3 hydroxy  9Z  hexadecenyl CoA
   S 3 hydroxy 9Z hexadecenyl CoA <=> H2O + (E)-hexadec-2-enoyl-CoA  (cytosol)
   Genes: WP_055792248.1

33. Acyl CoA dehydrogenase  cis hexadec 9 enoyl CoA
   Flavin adenine dinucleotide oxidized + Hexadecenoyl-CoA (n-C16:1CoA) <=> Flavin adenine dinucleotide reduced + (E)-hexadec-2-enoyl-CoA  (cytosol)

34. 3 hydroxyacyl CoA dehydratase  3 hydroxy  7Z  tetradecenyl CoA
   S 3 hydroxy 7Z tetradecenyl CoA <=> H2O + Trans cis tetradeca 2 7 dienoyl CoA  (cytosol)
   Genes: WP_055792248.1

35. 3 hydroxyacyl CoA dehydratase  3 hydroxy  5Z  dodedecenyl CoA
   S 3 hydroxy 5Z dodedecenyl CoA <=> Trans cis dodedeca 2 5 dienoyl CoA + H2O  (cytosol)
   Genes: WP_055792248.1

36. 3 hydroxyacyl CoA dehydratase  3 hydroxy  7Z  hexadecenyl CoA
   S 3 hydroxy 7Z hexadecenyl CoA <=> H2O + Trans cis hexadeca 2 7 dienoyl CoA  (cytosol)
   Genes: WP_055792248.1

37. Acyl CoA dehydrogenase  cis hexadec 7 enoyl CoA
   Flavin adenine dinucleotide oxidized + Cis hexadec 7 enoyl CoA <=> Flavin adenine dinucleotide reduced + Trans cis hexadeca 2 7 dienoyl CoA  (cytosol)

38. 3 hydroxyacyl CoA dehydratase  3 hydroxy  5Z  tetradecenyl CoA
   3-hydroxy-(5Z)-dodecenoyl-CoA <=> H2O + Trans cis tetradeca 2 5 dienoyl CoA  (cytosol)
   Genes: WP_055792248.1

39. Acyl CoA dehydrogenase  cis tetradec 5 enoyl CoA
   Flavin adenine dinucleotide oxidized + Cis tetradec 5 enoyl CoATetradecenoyl CoA n C141d5CoA <=> Flavin adenine dinucleotide reduced + Trans cis tetradeca 2 5 dienoyl CoA  (cytosol)

40. 3 hydroxyacyl CoA dehydratase  3 hydroxy  6Z  octadecenyl CoA
   S 3 hydroxy 6Z octadecenyl CoA <=> H2O + Trans cis octadeca 2 6 dienoyl CoA  (cytosol)
   Genes: WP_055792248.1

41. Acyl CoA dehydrogenase  petroselenyl CoA
   Flavin adenine dinucleotide oxidized + Petroselenic coenzyme A + 2 H+ <=> Flavin adenine dinucleotide reduced + Trans cis octadeca 2 6 dienoyl CoA  (cytosol)

42. 3 hydroxyacyl CoA dehydratase  3 hydroxy  4Z  hexadecenyl CoA
   S 3 hydroxy 4Z hexadecenyl CoA <=> H2O + Trans cis hexadeca 2 4 dienoyl CoA  (cytosol)
   Genes: WP_055792248.1

43. Acyl CoA dehydrogenase  cis hexadec 4 enoyl CoA
   Flavin adenine dinucleotide oxidized + Cis hexadec 4 enoyl CoA + H+ <=> Flavin adenine dinucleotide reduced + Trans cis hexadeca 2 4 dienoyl CoA  (cytosol)

44. 3 hydroxyacyl CoA dehydratase  3 hydroxy  9Z 12Z  octadec dienyl CoA
   S 3 hydroxy 9Z 12Z octadecedienyl CoA <=> H2O + Trans cis cis octadeca 2 9 12 trienoyl CoA  (cytosol)
   Genes: WP_055792248.1

45. Acyl CoA dehydrogenase  linoleic coenzyme A
   Flavin adenine dinucleotide oxidized + Linoleic coenzyme A <=> Flavin adenine dinucleotide reduced + Trans cis cis octadeca 2 9 12 trienoyl CoA + 2 H+  (cytosol)

46. 3 hydroxyacyl CoA dehydratase  3 hydroxy  7Z 10Z  hexadec dienyl CoA
   3-hydroxy-(7Z,10Z)-hexadecadienoyl-CoA <=> H2O + Trans cis cis hexadeca 2 7 10 trienoyl CoA  (cytosol)
   Genes: WP_055792248.1

47. Acyl CoA dehydrogenase  cis cis hexadec 7 10 dienoyl CoA
   Flavin adenine dinucleotide oxidized + Cis cis hexadec 7 10 dienoyl CoA <=> Flavin adenine dinucleotide reduced + Trans cis cis hexadeca 2 7 10 trienoyl CoA  (cytosol)

48. 3 hydroxyacyl CoA dehydratase  3 hydroxy  5Z 8Z  tetradec dienyl CoA
   S 3 hydroxy 5Z 8Z tetradecedienyl CoA <=> H2O + Trans cis cis tetradec 2 5 8 trienoyl CoA  (cytosol)
   Genes: WP_055792248.1

49. Acyl CoA dehydrogenase  cis cis tetradec 5 8 dienoyl CoA
   Flavin adenine dinucleotide oxidized + Cis cis tetradec 5 8 dienoyl CoA <=> Flavin adenine dinucleotide reduced + Trans cis cis tetradec 2 5 8 trienoyl CoA  (cytosol)

50. 3 hydroxyacyl CoA dehydratase  3 hydroxy  6Z  dodedecenyl CoA
   S 3 hydroxy 6Z dodedecenyl CoA <=> Trans cis dodedec 2 6 dienoyl CoA + H2O  (cytosol)
   Genes: WP_055792248.1

51. 3 hydroxyacyl CoA dehydratase  3 hydroxy  4Z  decenyl CoA
   3 Hydroxy 4Z decenoyl CoA <=> 2 trans 4 cis decadienoyl CoA + H2O  (cytosol)
   Genes: WP_055792248.1

52. Fatty acid  CoA ligase  tetradecenoate, EC 6.2.1.3
   ATP + Coenzyme A + Tetradecenoate (n-C14:1) => AMP + Diphosphate + Tetradecenoyl-CoA (n-C14:1CoA)  (cytosol)
   Genes: WP_055787932.1

53. Fatty acid CoA ligase  octadecenoate transport via vectoral Co A coupling
   ATP [cytosol] + Coenzyme A [cytosol] + H+ [periplasm] + Vaccenic acid [periplasm] => AMP [cytosol] + H+ [cytosol] + Diphosphate [cytosol] + Vaccenyl coenzyme A [cytosol]
   Genes: WP_055787932.1

54. Palmitoyl Coenzyme A Hydrolase
   H2O + Vaccenyl coenzyme A => Coenzyme A + H+ + Vaccenic acid  (cytosol)
   Genes: WP_230670901.1

55. Fatty acid CoA ligase  petroselenic acid transport via vectoral Co A coupling
   ATP [cytosol] + Coenzyme A [cytosol] + H+ [periplasm] + Petroselaidic acid [periplasm] => AMP [cytosol] + H+ [cytosol] + Diphosphate [cytosol] + Petroselenic coenzyme A [cytosol]
   Genes: WP_055787932.1

56. Fatty acid CoA ligase  linoleic acid transport via vectoral Co A coupling
   ATP [cytosol] + Coenzyme A [cytosol] + H+ [periplasm] + Linoleic acid (all cis C18:2) n-6 [periplasm] => AMP [cytosol] + H+ [cytosol] + Linoleic coenzyme A [cytosol] + Diphosphate [cytosol]
   Genes: WP_055787932.1

57. Linoleoyl-CoA hydrolase (18:2(9Z,12Z)), EC 3.1.2.2
   H2O + Linoleic coenzyme A => Coenzyme A + H+ + Linoleic acid (all cis C18:2) n-6  (cytosol)
   Genes: WP_230670901.1

58. Fatty acid  CoA ligase  hexanoate
   ATP + Coenzyme A + Hexanoate (n-C6:0) => AMP + Hexanoyl-CoA (n-C6:0CoA) + Diphosphate  (cytosol)
   Genes: WP_055787932.1

59. Fatty acid  CoA ligase  heptanoate transport via vectoral Co A coupling
   ATP [cytosol] + Coenzyme A [cytosol] + H+ [periplasm] + Heptanoate [periplasm] => AMP [cytosol] + H+ [cytosol] + Heptanoyl-COA [cytosol] + Diphosphate [cytosol]
   Genes: WP_055787932.1

60. Acyl CoA dehydrogenase  heptanoyl CoA
   Flavin adenine dinucleotide oxidized + Heptanoyl-COA + 2 H+ <=> Flavin adenine dinucleotide reduced + Hep 2 enoyl CoA  (cytosol)

61. 3 hydroxyacyl CoA dehydratase  3 hydroxyheptanoyl CoA
   H2O + Hep 2 enoyl CoA <=> 3 Hydroxyheptanoyl CoA  (cytosol)
   Genes: WP_055792248.1

62. 3 hydroxyacyl CoA dehydrogenase   3 oxoheptaryl CoA
   3 Hydroxyheptanoyl CoA + Nicotinamide adenine dinucleotide => 3 oxoheptanoyl CoA + H+ + Nicotinamide adenine dinucleotide - reduced  (cytosol)
   Genes: WP_055791309.1 or WP_055792248.1

63. Fatty acid CoA thioesterase  heptanoate
   H2O + Heptanoyl-COA => Coenzyme A + H+ + Heptanoate  (cytosol)
   Genes: WP_230670901.1

64. Acyl-CoA synthetase (7:0)
   ATP + Coenzyme A + Heptanoate => AMP + Heptanoyl-COA + Diphosphate  (cytosol)
   Genes: WP_055787932.1

65. Fatty acid  CoA ligase  Phenyl pentanoate transport via vectoral Co A coupling
   ATP [cytosol] + Coenzyme A [cytosol] + H+ [periplasm] + 5 phenylvaleric acid [periplasm] => AMP [cytosol] + H+ [cytosol] + Diphosphate [cytosol] + Phenyl Pentanoyl CoA Phe C50CoA [cytosol]
   Genes: WP_055787932.1

66. Acyl CoA dehydrogenase  Phenylpentanoyl CoA
   Flavin adenine dinucleotide oxidized + Phenyl Pentanoyl CoA Phe C50CoA + 2 H+ <=> Flavin adenine dinucleotide reduced + Phenyl pent 2 enoyl CoA  (cytosol)

67. 3 hydroxyacyl CoA dehydratase  3 hydroxyphenylpentanoyl CoA
   H2O + Phenyl pent 2 enoyl CoA <=> 3 Hydroxyphenylpentanoyl CoA  (cytosol)
   Genes: WP_055792248.1

68. 3 hydroxyacyl CoA dehydrogenase  3 oxophenypentanoyl CoA
   3 Hydroxyphenylpentanoyl CoA + Nicotinamide adenine dinucleotide => 3 Oxophenylpentanoyl CoA + H+ + Nicotinamide adenine dinucleotide - reduced  (cytosol)
   Genes: WP_055792248.1

69. Fatty acid  CoA ligase  Phenyl hexanoate transport via vectoral Co A coupling
   ATP [cytosol] + Coenzyme A [cytosol] + H+ [periplasm] + 6 Phenylhexanoic acid [periplasm] => AMP [cytosol] + H+ [cytosol] + Phenyl Hexanoyl CoA Phe C160CoA [cytosol] + Diphosphate [cytosol]
   Genes: WP_055787932.1

70. Acyl CoA dehydrogenase  Phenylhexanoyl CoA
   Flavin adenine dinucleotide oxidized + Phenyl Hexanoyl CoA Phe C160CoA + 2 H+ <=> Flavin adenine dinucleotide reduced + Phenyl hexa 2 enoyl CoA  (cytosol)

71. 3 hydroxyacyl CoA dehydratase  3 hydroxyphenylhexanoyl CoA
   H2O + Phenyl hexa 2 enoyl CoA <=> 3 Hydroxyphenylhexanoyl CoA  (cytosol)
   Genes: WP_055792248.1

72. 3 hydroxyacyl CoA dehydrogenase  3 oxophenyhexanoyl CoA
   3 Hydroxyphenylhexanoyl CoA + Nicotinamide adenine dinucleotide => 3 Oxophenylhexanoyl CoA + H+ + Nicotinamide adenine dinucleotide - reduced  (cytosol)
   Genes: WP_055792248.1

73. Fatty acid  CoA ligase  Phenyl heptanoate transport via vectoral Co A coupling
   ATP [cytosol] + Coenzyme A [cytosol] + H+ [periplasm] + 7 Phenylheptanoic acid [periplasm] => AMP [cytosol] + H+ [cytosol] + Phenyl Heptanoyl CoA Phe C70CoA [cytosol] + Diphosphate [cytosol]
   Genes: WP_055787932.1

74. Acyl CoA dehydrogenase  Phenylheptanoyl CoA
   Flavin adenine dinucleotide oxidized + Phenyl Heptanoyl CoA Phe C70CoA + 2 H+ <=> Flavin adenine dinucleotide reduced + Phenyl hepta 2 enoyl CoA  (cytosol)

75. 3 hydroxyacyl CoA dehydratase  3 hydroxyphenylheptanoyl CoA
   H2O + Phenyl hepta 2 enoyl CoA <=> 3 Hydroxyphenylheptanoyl CoA  (cytosol)
   Genes: WP_055792248.1

76. 3 hydroxyacyl CoA dehydrogenase  3 oxophenyheptanoyl CoA
   3 Hydroxyphenylheptanoyl CoA + Nicotinamide adenine dinucleotide => 3 Oxophenylheptanoyl CoA + H+ + Nicotinamide adenine dinucleotide - reduced  (cytosol)
   Genes: WP_055792248.1

77. Fatty acid  CoA ligase  Phenyl octanoate transport via vectoral Co A coupling
   ATP [cytosol] + Coenzyme A [cytosol] + H+ [periplasm] + 8 Phenyloctanoic acid [periplasm] => AMP [cytosol] + H+ [cytosol] + Phenyl Octanoyl CoA Phe C80CoA [cytosol] + Diphosphate [cytosol]
   Genes: WP_055787932.1

78. Acyl CoA dehydrogenase  Phenyloctanoyl CoA
   Flavin adenine dinucleotide oxidized + Phenyl Octanoyl CoA Phe C80CoA + 2 H+ <=> Flavin adenine dinucleotide reduced + Phenyl octa 2 enoyl CoA  (cytosol)

79. 3 hydroxyacyl CoA dehydratase  3 hydroxyphenyloctanoyl CoA
   H2O + Phenyl octa 2 enoyl CoA <=> 3 Hydroxyphenyloctanoyl CoA  (cytosol)
   Genes: WP_055792248.1

80. 3 hydroxyacyl CoA dehydrogenase  3 oxophenyoctanoyl CoA
   3 Hydroxyphenyloctanoyl CoA + Nicotinamide adenine dinucleotide => 3 Oxophenyloctanoyl CoA + H+ + Nicotinamide adenine dinucleotide - reduced  (cytosol)
   Genes: WP_055792248.1

81. 3 hydroxyacyl CoA dehydrogenase  3 oxo  11Z  octadecenyl CoA
   3 hydroxy 11Z octadecenyl CoA + Nicotinamide adenine dinucleotide => 3 oxo 11Z octadecenyl CoA + H+ + Nicotinamide adenine dinucleotide - reduced  (cytosol)
   Genes: WP_055791309.1 or WP_055792248.1

82. Acetyl CoA C acyltransferase  cis hexadec 9 enoyl CoA
   3 oxo 11Z octadecenyl CoA + Coenzyme A => Acetyl-CoA + Hexadecenoyl-CoA (n-C16:1CoA)  (cytosol)

83. 3 hydroxyacyl CoA dehydrogenase  3 oxo  9Z  hexadecenyl CoA
   S 3 hydroxy 9Z hexadecenyl CoA + Nicotinamide adenine dinucleotide => 3 oxo 9Z hexadecenyl CoA + H+ + Nicotinamide adenine dinucleotide - reduced  (cytosol)
   Genes: WP_055791309.1 or WP_055792248.1

84. Acetyl CoA C acyltransferase  cis tetradec 7 enoyl CoA
   3 oxo 9Z hexadecenyl CoA + Coenzyme A => Acetyl-CoA + Tetradecenoyl-CoA (n-C14:1CoA)  (cytosol)

85. 3 hydroxyacyl CoA dehydrogenase  3 oxo  7Z  tetradecenyl CoA
   S 3 hydroxy 7Z tetradecenyl CoA + Nicotinamide adenine dinucleotide => 3 oxo 7Z tetradecenyl CoA + H+ + Nicotinamide adenine dinucleotide - reduced  (cytosol)
   Genes: WP_055791309.1 or WP_055792248.1

86. 3 hydroxyacyl CoA dehydrogenase  3 oxo  5Z  dodedecenyl CoA
   S 3 hydroxy 5Z dodedecenyl CoA + Nicotinamide adenine dinucleotide => 3 oxo 5Z dodedecenyl CoA + H+ + Nicotinamide adenine dinucleotide - reduced  (cytosol)
   Genes: WP_055791309.1 or WP_055792248.1

87. Acetyl CoA C acyltransferase  cis dec 3 enoyl CoA  C101d3
   3 oxo 5Z dodedecenyl CoA + Coenzyme A => Acetyl-CoA + 1-decanoyl-CoA  (cytosol)

88. Decenyl coa cis trans isomerization  cis dec 3 enoyl CoA
   1-decanoyl-CoA => Trans-Dec-2-enoyl-CoA + H+  (cytosol)
   Genes: WP_055792248.1

89. 3 hydroxyacyl CoA dehydrogenase  3 oxo  9Z  octadecenyl CoA
   S 3 hydroxy 9Z octadecenyl CoA + Nicotinamide adenine dinucleotide => 3 oxo 9Z octadecenyl CoA + H+ + Nicotinamide adenine dinucleotide - reduced  (cytosol)
   Genes: WP_055791309.1 or WP_055792248.1

90. Acetyl CoA C acyltransferase  cis hexadec 7 enoyl CoA
   3 oxo 9Z octadecenyl CoA + Coenzyme A => Acetyl-CoA + Cis hexadec 7 enoyl CoA  (cytosol)

91. 3 hydroxyacyl CoA dehydrogenase  3 oxo  7Z  hexadecenyl CoA
   S 3 hydroxy 7Z hexadecenyl CoA + Nicotinamide adenine dinucleotide => 3 oxo 7Z hexadecenyl CoA + H+ + Nicotinamide adenine dinucleotide - reduced  (cytosol)
   Genes: WP_055791309.1 or WP_055792248.1

92. Acetyl CoA C acyltransferase  cis tetradec 5 enoyl CoA
   3 oxo 7Z hexadecenyl CoA + Coenzyme A => Acetyl-CoA + Cis tetradec 5 enoyl CoATetradecenoyl CoA n C141d5CoA  (cytosol)

93. 3 hydroxyacyl CoA dehydrogenase  3 oxo  5Z  tetradecenyl CoA
   3-hydroxy-(5Z)-dodecenoyl-CoA + Nicotinamide adenine dinucleotide => 3 oxo 5Z tetradecenyl CoA + H+ + Nicotinamide adenine dinucleotide - reduced  (cytosol)
   Genes: WP_055791309.1 or WP_055792248.1

94. Acetyl CoA C acyltransferase  cis dodedec 3 enoyl CoA  C121d3
   3 oxo 5Z tetradecenyl CoA + Coenzyme A => Acetyl-CoA + Cis dodedec 3 enoyl CoAdodedecenoyl CoA n C121d3CoA  (cytosol)

95. Dodecenyl coa cis trans isomerization  cis dodec 3 enoyl CoA
   Cis dodedec 3 enoyl CoAdodedecenoyl CoA n C121d3CoA => Trans-Dodec-2-enoyl-CoA  (cytosol)
   Genes: WP_055792248.1

96. 3 hydroxyacyl CoA dehydrogenase  3 oxo  6Z  octadecenyl CoA
   S 3 hydroxy 6Z octadecenyl CoA + Nicotinamide adenine dinucleotide => 3 oxo 6Z octadecenyl CoA + H+ + Nicotinamide adenine dinucleotide - reduced  (cytosol)
   Genes: WP_055791309.1 or WP_055792248.1

97. Acetyl CoA C acyltransferase  cis hexadec 4 enoyl CoA
   3 oxo 6Z octadecenyl CoA + Coenzyme A => Acetyl-CoA + Cis hexadec 4 enoyl CoA  (cytosol)

98. 3 hydroxyacyl CoA dehydrogenase  3 oxo  4Z  hexadecenyl CoA
   S 3 hydroxy 4Z hexadecenyl CoA + Nicotinamide adenine dinucleotide => 3 oxo 4Z hexadecenyl CoA + H+ + Nicotinamide adenine dinucleotide - reduced  (cytosol)
   Genes: WP_055791309.1 or WP_055792248.1

99. Acetyl CoA C acyltransferase  cis tetradec 2 enoyl CoA
   3 oxo 4Z hexadecenyl CoA + Coenzyme A => Acetyl-CoA + Cis tetradec 2 enoyl CoATetradecenoyl CoA n C141 2Z CoA  (cytosol)

100. Cis trans enoyl CoA isomerase  cis tetradec 2 enoyl CoA
   Cis tetradec 2 enoyl CoATetradecenoyl CoA n C141 2Z CoA <=> Trans-Tetradec-2-enoyl-CoA  (cytosol)

101. 3 hydroxyacyl CoA dehydrogenase  3 oxo  9Z 12Z  octadec dienyl CoA
   S 3 hydroxy 9Z 12Z octadecedienyl CoA + Nicotinamide adenine dinucleotide => 3 oxo 9Z 12Z octadec dienyl CoA + H+ + Nicotinamide adenine dinucleotide - reduced  (cytosol)
   Genes: WP_055791309.1 or WP_055792248.1

102. Acetyl CoA C acyltransferase  cis cis hexadec 7 10 dienoyl CoA
   3 oxo 9Z 12Z octadec dienyl CoA + Coenzyme A => Acetyl-CoA + Cis cis hexadec 7 10 dienoyl CoA  (cytosol)

103. 3 hydroxyacyl CoA dehydrogenase  3 oxo  7Z 10Z  hexadec dienyl CoA
   3-hydroxy-(7Z,10Z)-hexadecadienoyl-CoA + Nicotinamide adenine dinucleotide => 3-oxo-(7Z,10Z)-hexadecadienoyl-CoA + H+ + Nicotinamide adenine dinucleotide - reduced  (cytosol)
   Genes: WP_055791309.1 or WP_055792248.1

104. Acetyl CoA C acyltransferase  cis cis tetradec 5 8 dienoyl CoA
   3-oxo-(7Z,10Z)-hexadecadienoyl-CoA + Coenzyme A => Acetyl-CoA + Cis cis tetradec 5 8 dienoyl CoA  (cytosol)

105. 3 hydroxyacyl CoA dehydrogenase  3 oxo  5Z 8Z  tetradec dienyl CoA
   S 3 hydroxy 5Z 8Z tetradecedienyl CoA + Nicotinamide adenine dinucleotide => 3 oxo 5Z 8Z tetradec dienyl CoA + H+ + Nicotinamide adenine dinucleotide - reduced  (cytosol)
   Genes: WP_055791309.1 or WP_055792248.1

106. Acetyl CoA C acyltransferase  cis cis dodedec 3 6 dienoyl CoA
   3 oxo 5Z 8Z tetradec dienyl CoA + Coenzyme A => Acetyl-CoA + Cis cis dodedec 3 6 dienoyl CoA  (cytosol)

107. Cis trans isomerization  cis trans isomerization  3Z 6Z dodec dienoyl CoA
   Cis cis dodedec 3 6 dienoyl CoA => Trans cis dodedec 2 6 dienoyl CoA  (cytosol)
   Genes: WP_055792248.1

108. 3 hydroxyacyl CoA dehydrogenase  3 oxo  6Z  dodedecenyl CoA
   S 3 hydroxy 6Z dodedecenyl CoA + Nicotinamide adenine dinucleotide => 3 oxo 6Z dodedecenyl CoA + H+ + Nicotinamide adenine dinucleotide - reduced  (cytosol)
   Genes: WP_055791309.1 or WP_055792248.1

109. 3 hydroxyacyl CoA dehydrogenase  3 oxo  4Z  decenyl CoA
   3 Hydroxy 4Z decenoyl CoA + Nicotinamide adenine dinucleotide => 3 oxo 4Z decenoyl CoA + H+ + Nicotinamide adenine dinucleotide - reduced  (cytosol)
   Genes: WP_055791309.1 or WP_055792248.1

110. Malonyl-CoA Decarboxylase cytoplasmic, EC 4.1.1.9
   H+ + Malonyl CoA => Acetyl-CoA + CO2  (cytosol)
   Genes: WP_055788060.1 and WP_055788093.1

111. Fatty acid CoA thioesterase  pentanoate
   H2O + Pentanoyl-CoA => Coenzyme A + H+ + Pentanoate  (cytosol)
   Genes: WP_230670901.1

112. Fatty acid  CoA ligase  pentanoate
   ATP + Coenzyme A + Pentanoate => AMP + Diphosphate + Pentanoyl-CoA  (cytosol)
   Genes: WP_055787932.1

113. Fatty acid CoA thioesterase  nonanoate
   H2O + Nonanoyl CoA => Coenzyme A + H+ + Nonanoate  (cytosol)
   Genes: WP_230670901.1

114. Fatty acid  CoA ligase  nonanoic acid
   ATP + Coenzyme A + Nonanoate => AMP + Nonanoyl CoA + Diphosphate  (cytosol)
   Genes: WP_055787932.1

Genes: WP_055792248.1, WP_230670901.1, WP_055787932.1, WP_055787926.1, WP_055791309.1, WP_055788710.1, WP_055792755.1, WP_055788060.1, WP_055788093.1